One subsystem of Results_151015_negative_control_0.25_iMM904_NADcorrected_1127_FTHFLm (tlawrence3/Tasmanian-Devil), a genome-scale metabolic model of Saccharomyces cerevisiae S288C: 10 reactions and 14 genes.
The model file names no subsystems; reactions are grouped by the subsystem or pathway that their identifiers have in BiGG, VMH, KEGG or MetaCyc, so a group may be only a fragment of its pathway.

reaction | equation | compartment | EC | gene rule | PMID
R_G6PDH2 | D Glucose 6 phosphate + Nicotinamide adenine dinucleotide phosphate -> 6 phospho D glucono 1 5 lactone + H + Nicotinamide adenine dinucleotide phosphate reduced | cytosol | - | ZWF1 | -
6-phosphogluconolactonase | 6 phospho D glucono 1 5 lactone + H2O -> 6 Phospho D gluconate + H | cytosol | 3.1.1.31 | SOL1 or SOL3 or SOL4 or SOL2 | -
Phosphogluconate dehydrogenase | 6 Phospho D gluconate + Nicotinamide adenine dinucleotide phosphate -> CO2 + Nicotinamide adenine dinucleotide phosphate reduced + D Ribulose 5 phosphate | cytosol | 1.1.1.351, 1.1.1.44 | GND2 or GND1 | -
Ribulose 5-phosphate 3-epimerase | D Ribulose 5 phosphate <-> D Xylulose 5 phosphate | cytosol | 5.1.3.1 | RPE1 | -
Transketolase | alpha D Ribose 5 phosphate + D Xylulose 5 phosphate <-> Glyceraldehyde 3 phosphate + Sedoheptulose 7 phosphate | cytosol | 2.2.1.1 | TKL2 or TKL1 | -
Transaldolase | Glyceraldehyde 3 phosphate + Sedoheptulose 7 phosphate <-> D Erythrose 4 phosphate + D Fructose 6 phosphate | cytosol | 2.2.1.2 | TAL1 or NQM1 | -
Transketolase | D Erythrose 4 phosphate + D Xylulose 5 phosphate <-> D Fructose 6 phosphate + Glyceraldehyde 3 phosphate | cytosol | 2.2.1.1 | TKL1 or TKL2 | -
Ribose-5-phosphate isomerase | alpha D Ribose 5 phosphate <-> D Ribulose 5 phosphate | cytosol | 5.3.1.6 | RKI1 | -
Glucose 6 phosphate dehydrogenase  endoplasmic reticulum | D Glucose 6 phosphate + Nicotinamide adenine dinucleotide phosphate -> 6 phospho D glucono 1 5 lactone + H + Nicotinamide adenine dinucleotide phosphate reduced | endoplasmic reticulum | 1.1.1.363, 1.1.1.49 | - | -
Glucose 6 phosphate isomerase | D Glucose 6 phosphate <-> beta D glucose 6 phosphate | cytosol | 5.1.3.15, 5.3.1.9 | PGI1 | -

Genes: ZWF1, PGI1, GND2, GND1, SOL1, SOL3, SOL4, SOL2, RPE1, RKI1, TAL1, NQM1, TKL2, TKL1

Subsystem: Pentose phosphate pathway